Cardiolipin Biosynthesis CL(16:0/20:4(8Z,11Z,14Z,17Z)/20:4(8Z,11Z,14Z,17Z)/22:1(13Z)) (SMP0098671, PW099694)

Organism: Drosophila melanogaster
Category: Metabolite Pathway / Metabolic

Description:
Cardiolipin (CL) is an important component of the inner mitochondrial membrane where it constitutes about 20% of the total lipid composition. It is essential for the optimal function of numerous enzymes that are involved in mitochondrial energy metabolism (Wikipedia). Cardiolipin biosynthesis occurs mainly in the mitochondria, but there also exists an alternative synthesis route for CDP-diacylglycerol that takes place in the endoplasmic reticulum. This second route may supplement this pathway. All membrane-localized enzymes are coloured dark green in the image. First, dihydroxyacetone phosphate (or glycerone phosphate) from glycolysis is used by the cytosolic enzyme glycerol-3-phosphate dehydrogenase [NAD(+)] to synthesize sn-glycerol 3-phosphate. Second, the mitochondrial outer membrane enzyme glycerol-3-phosphate acyltransferase esterifies an acyl-group to the sn-1 position of sn-glycerol 3-phosphate to form 1-acyl-sn-glycerol 3-phosphate (lysophosphatidic acid or LPA). Third, the enzyme 1-acyl-sn-glycerol-3-phosphate acyltransferase converts LPA into phosphatidic acid (PA or 1,2-diacyl-sn-glycerol 3-phosphate) by esterifying an acyl-group to the sn-2 position of the glycerol backbone. PA is then transferred to the inner mitochondrial membrane to continue cardiolipin synthesis. Fourth, magnesium-dependent phosphatidate cytidylyltransferase catalyzes the conversion of PA into CDP-diacylglycerol. Fifth, CDP-diacylglycerol--glycerol-3-phosphate 3-phosphatidyltransferase synthesizes phosphatidylglycerophosphate (PGP). Sixth, phosphatidylglycerophosphatase and protein-tyrosine phosphatase dephosphorylates PGP to form phosphatidylglycerol (PG). Last, cardiolipin synthase catalyzes the synthesis of cardiolipin by transferring a phosphatidyl group from a second CDP-diacylglycerol to PG. It requires a divalent metal cation cofactor.

Proteins:
Phosphatidate cytidylyltransferase (CdsA-RA, B6IDT4); BcDNA.GH07066 (mino, Q9Y137); 1-acyl-sn-glycerol-3-phosphate acyltransferase (Agpat1, Q9VYJ4); Glycerol-3-phosphate dehydrogenase [NAD(+)], cytoplasmic (Gpdh, Q9VML0); CDP-diacylglycerol--glycerol-3-phosphate 3-phosphatidyltransferase (PL D, Q9VE36); Phosphatidylglycerophosphatase and protein-tyrosine phosphatase 1 (PTPMT1, Q9VCI6); Probable cardiolipin synthase (CMP-forming) (CLS, Q9VBN4)

Metabolites:
CDP-DG(16:0/20:4(8Z,11Z,14Z,17Z)); CDP-DG(20:4(8Z,11Z,14Z,17Z)/22:1(13Z)); CL(16:0/20:4(8Z,11Z,14Z,17Z)/20:4(8Z,11Z,14Z,17Z)/22:1(13Z)); Coenzyme A; Cytidine monophosphate; Cytidine triphosphate; Dihydroxyacetone phosphate; Eicosatetraenoyl-CoA; Glycerol 3-phosphate; Hydrogen Ion; LPA(16:0/0:0); NAD; NADH; PA(16:0/20:4(8Z,11Z,14Z,17Z)); PG(16:0/20:4(8Z,11Z,14Z,17Z)); PGP(16:0/20:4(8Z,11Z,14Z,17Z)); Palmityl-CoA; Phosphate; Pyrophosphate; Water

Steps:
1. NADH + Dihydroxyacetone phosphate + Hydrogen Ion => NAD + Glycerol 3-phosphate; enzyme: Glycerol-3-phosphate dehydrogenase [NAD(+)], cytoplasmic (Gpdh)
2. Palmityl-CoA + Glycerol 3-phosphate => Coenzyme A + LPA(16:0/0:0); enzyme: BcDNA.GH07066 (mino)
3. LPA(16:0/0:0) + Eicosatetraenoyl-CoA => Coenzyme A + PA(16:0/20:4(8Z,11Z,14Z,17Z)); enzyme: 1-acyl-sn-glycerol-3-phosphate acyltransferase (Agpat1)
4. Transport: PA(16:0/20:4(8Z,11Z,14Z,17Z)) [Mitochondrial Outer Membrane] => PA(16:0/20:4(8Z,11Z,14Z,17Z)) [Mitochondrial Inner Membrane]
5. Cytidine triphosphate + PA(16:0/20:4(8Z,11Z,14Z,17Z)) => CDP-DG(16:0/20:4(8Z,11Z,14Z,17Z)) + Pyrophosphate; enzyme: Phosphatidate cytidylyltransferase (CdsA-RA); EC 2.7.7.41
6. CDP-DG(16:0/20:4(8Z,11Z,14Z,17Z)) + Glycerol 3-phosphate => Cytidine monophosphate + PGP(16:0/20:4(8Z,11Z,14Z,17Z)); enzyme: CDP-diacylglycerol--glycerol-3-phosphate 3-phosphatidyltransferase (PL D); EC 2.7.8.5
7. Water + PGP(16:0/20:4(8Z,11Z,14Z,17Z)) => PG(16:0/20:4(8Z,11Z,14Z,17Z)) + Phosphate; enzyme: Phosphatidylglycerophosphatase and protein-tyrosine phosphatase 1 (PTPMT1)
8. PG(16:0/20:4(8Z,11Z,14Z,17Z)) + CDP-DG(20:4(8Z,11Z,14Z,17Z)/22:1(13Z)) => Cytidine monophosphate + CL(16:0/20:4(8Z,11Z,14Z,17Z)/20:4(8Z,11Z,14Z,17Z)/22:1(13Z)); enzyme: Probable cardiolipin synthase (CMP-forming) (CLS)

Linked pathways:
Glycolysis via Dihydroxyacetone phosphate

References:
PMID 21676256, PMID 22409430, PMID 21985965, PMID 10731132, PMID 12537568, PMID 12537572